Urea cycle in Blautia nov ERR2221404
Subsystem of AGORA2 Blautia nov ERR2221404, a genome-scale metabolic model of Blautia nov ERR2221404, version 2.01. It holds 8 reactions and 8 genes.

reaction | equation | compartment | EC | gene rule | PMID
ACGS: N-acetylglutamate synthase | Acetyl-CoA + L-glutamate -> N-acetyl-L-glutamate(2-) + CoA + H+ | cytosol | 2.3.1.1 | ERR2221404.contigs.RAST.CDS.825 | -
ACODAr: Acetylornithine deacetylase, reversible | N(2)-acetyl-L-ornithine + H2O <-> Acetate + Ornithine | cytosol | 3.5.1.14, 3.5.1.16 | ERR2221404.contigs.RAST.CDS.3142 | -
OCBT: ornithine carbamoyltransferase | Carbamoyl phosphate + Ornithine <-> L-citrulline + H+ + phosphate | cytosol | 2.1.3.3 | ERR2221404.contigs.RAST.CDS.2945 or ERR2221404.contigs.RAST.CDS.3141 | -
ORNDC: Ornithine Decarboxylase | H+ + Ornithine -> CO2 + Putrescine | cytosol | 4.1.1.17 | ERR2221404.contigs.RAST.CDS.951 | -
SPMS: Spermidine Synthase | S-Adenosylmethioninamine + Putrescine -> 5-Methylthioadenosine + H+ + Spermidine | cytosol | 2.5.1.16 | ERR2221404.contigs.RAST.CDS.487 | -
AGPR: N-acetyl-g-glutamyl-phosphate reductase | 2-acetamido-5-oxopentanoate + NADP+ + phosphate <-> N-acetyl-L-gamma-glutamyl phosphate(3-) + H+ + NADPH | cytosol | 1.2.1.38 | ERR2221404.contigs.RAST.CDS.826 | -
ARGN: Arginase | L-arginine + H2O -> Ornithine + Urea | cytosol | 3.5.3.1 | ERR2221404.contigs.RAST.CDS.576 | -
G5SADs: L-Glutamate 5-Semialdehyde Dehydratase (Spontaneous) | L-Glutamate 5-semialdehyde -> 1-Pyrroline-5-carboxylate + H2O + H+ | cytosol | - | - | -